Fructose and mannose metabolism in an organism or community that the file does not name
Subsystem of SRR9275439.asm1 (Gibbons-Lab/2021_microbiome_course_data), a genome-scale metabolic model of an organism or community that the file does not name. It holds 8 reactions and 11 genes.
The model file names no subsystems; reactions are grouped by the subsystem or pathway that their identifiers have in BiGG, VMH, KEGG or MetaCyc, so a group may be only a fragment of its pathway.

reaction | equation | compartment | EC | gene rule | PMID
A6PAG | ATP + D-Galactose => ADP + D-Galactose 6-phosphate + H+ | cytosol | - | k141_30_95 | -
A6PAG2 | ATP + Beta D-Galactose => ADP + D-Galactose 6-phosphate + H+ | cytosol | - | k141_30_95 | -
CD6P | CTP + D-Fructose 6-phosphate => CDP + D-Fructose 1,6-bisphosphate + H+ | cytosol | - | k141_110_76 | -
FBA2: D Fructose 1 phosphate D glyceraldehyde 3 phosphate lyase | D-Fructose 1-phosphate <=> Dihydroxyacetone phosphate + D-Glyceraldehyde | cytosol | 4.1.2.13 | k141_58_30 | -
ID6P | D-Fructose 6-phosphate + ITP => D-Fructose 1,6-bisphosphate + H+ + IDP | cytosol | - | k141_110_76 | -
MAN1PT: Mannose 1 phosphate guanylyltransferase | GTP + H+ + D-Mannose 1-phosphate => GDP-D-mannose + Diphosphate | cytosol | 2.7.7.13 | k141_13_53 or k141_13_70 or k141_47_13 or k141_67_26 | -
SBTD_D2: D sorbitol dehydrogenase  D fructose producing | Nicotinamide adenine dinucleotide + D-Sorbitol => D-Fructose + H+ + Nicotinamide adenine dinucleotide - reduced | cytosol | 1.1.1.14, 1.1.1.15 | k141_101_83 or k141_135_19 or k141_136_13 or k141_69_4 | -
r0191: UTP:D-fructose-6-phosphate 1-phosphotransferase EC:2.7.1.11 | D-Fructose 6-phosphate + UTP => D-Fructose 1,6-bisphosphate + H+ + UDP | cytosol | - | k141_110_76 | -